One subsystem of Gut microbiome atlas model msp_0145, a genome-scale metabolic model of Parasutterella excrementihominis (metagenomic species pangenome msp_0145): 68 reactions.
The model file names no subsystems; reactions are grouped by the subsystem or pathway that their identifiers have in BiGG, VMH, KEGG or MetaCyc, so a group may be only a fragment of its pathway.

reaction | equation | compartment | EC | gene rule | PMID
ATP phosphohydrolase (protein-secreting) | H2O + ATP -> ADP + Phosphate + H+ | cytosol | 3.6.1.3, 3.6.1.5, 3.6.1.8, 3.6.1.15, 3.6.3.1, 3.6.3.2, 3.6.3.3, 3.6.3.4, 3.6.3.5, 3.6.3.6, 3.6.3.7, 3.6.3.8, 3.6.3.9, 3.6.3.10, 3.6.3.11, 3.6.3.12, 3.6.3.14, 3.6.3.15, 3.6.3.16, 3.6.3.17, 3.6.3.18, 3.6.3.19, 3.6.3.20, 3.6.3.21, 3.6.3.22, 3.6.3.23, 3.6.3.24, 3.6.3.25, 3.6.3.26, 3.6.3.27, 3.6.3.28, 3.6.3.29, 3.6.3.30, 3.6.3.31, 3.6.3.32, 3.6.3.33, 3.6.3.34, 3.6.3.35, 3.6.3.36, 3.6.3.37, 3.6.3.38, 3.6.3.39, 3.6.3.40, 3.6.3.41, 3.6.3.42, 3.6.3.43, 3.6.3.44, 3.6.3.46, 3.6.3.47, 3.6.3.48, 3.6.3.49, 3.6.3.50, 3.6.3.51, 3.6.3.52, 3.6.3.53, 3.6.4.1, 3.6.4.2, 3.6.4.3, 3.6.4.4, 3.6.4.5, 3.6.4.6, 3.6.4.7, 3.6.4.8, 3.6.4.9, 3.6.4.10, 3.6.4.11, 3.6.1.- | - | -
ATP pyrophosphate-lyase (cyclizing) | ATP -> PPi + cAMP | cytosol | 4.6.1.1 | - | -
ATP:AMP phosphotransferase | ATP + AMP <-> 2 ADP | cytosol | 2.7.4.3 | - | -
ATP:carbamate phosphotransferase | ATP + CO2 + NH3 <-> ADP + H+ + Carbamoylphosphate | cytosol | 2.7.2.2 | - | -
Adenosine 5'-monophosphate phosphohydrolase | H2O + AMP -> Phosphate + H+ + Adenosine | cytosol | 3.1.3.5, 3.1.3.5 | - | -
Adenosine aminohydrolase | H2O + H+ + Adenosine -> NH3 + Inosine | cytosol | 3.5.4.4 | - | -
inosine:orthophosphate ribosyltransferase | Phosphate + H+ + Inosine <-> HYXN + Ribose 1-phosphate | cytosol | 2.4.2.1, 2.4.2.15 | - | -
IMP:pyrophosphate phosphoribosyltransferase | PRPP + HYXN -> PPi + IMP | cytosol | 2.4.2.8 | - | -
Inosine 5'-monophosphate phosphohydrolase | H2O + IMP -> Phosphate + H+ + Inosine | cytosol | 3.1.3.5, 3.1.3.5 | - | -
IMP 1,2-hydrolase (decyclizing) | H2O + IMP <-> FAICAR | cytosol | 3.5.4.10 | - | -
IMP:NAD+ oxidoreductase | H2O + NAD + IMP <-> NADH + H+ + XMP | cytosol | 1.1.1.205 | - | -
Xanthosine-5'-phosphate:ammonia ligase (AMP-forming) | ATP + NH3 + XMP <-> PPi + AMP + H+ + GMP | cytosol | 6.3.4.1, 6.3.5.2 | - | -
ATP:(d)GMP phosphotransferase | ATP + GMP <-> ADP + GDP | cytosol | 2.7.4.8 | - | -
NADH:guanosine-5'-phosphate oxidoreductase(deaminating) | NADPH + 2 H+ + GMP -> NADP + NH3 + IMP | cytosol | 1.6.6.8, 1.7.1.7 | - | -
IMP:L-aspartate ligase (GDP-forming) | GTP + L-Aspartate + IMP <-> Phosphate + GDP + 2 H+ + Adenylosuccinate | cytosol | 6.3.4.4 | - | -
N6-(1,2-Dicarboxyethyl)AMP AMP-lyase | Adenylosuccinate <-> AMP + Fumarate | cytosol | 4.3.2.2 | - | -
1-(5'-Phosphoribosyl)-5-amino-4-(N-succinocarboxamide)-imidazole | SAICAR <-> Fumarate + AICAR | cytosol | 4.3.2.2 | - | -
10-Formyltetrahydrofolate:5'-phosphoribosyl-5-amino-4- | 10-Formyltetrahydrofolate + AICAR -> Tetrahydrofolate + FAICAR | cytosol | 2.1.2.3 | - | -
Guanosine 5'-monophosphate phosphohydrolase | H2O + GMP -> Phosphate + H+ + Guanosine | cytosol | 3.1.3.5, 3.1.3.5 | - | -
guanosine:orthophosphate ribosyltransferase | Phosphate + H+ + Guanosine <-> Guanine + Ribose 1-phosphate | cytosol | 2.4.2.1, 2.4.2.15 | - | -
GMP:pyrophosphate phosphoribosyltransferase | PRPP + Guanine -> PPi + GMP | cytosol | 2.4.2.7, 2.4.2.8, 2.4.2.22 | - | -
Deoxyguanosine:orthophosphate ribosyltransferase | Phosphate + H+ + Deoxyguanosine <-> Guanine + deoxyribose-1-phosphate | cytosol | 2.4.2.1, 2.4.2.4 | - | -
Deoxyadenosine:orthophosphate ribosyltransferase | Phosphate + H+ + Deoxyadenosine <-> Adenine + deoxyribose-1-phosphate | cytosol | 2.4.2.1, 2.4.2.4 | - | -
AMP:pyrophosphate phosphoribosyltransferase | PRPP + Adenine -> PPi + AMP | cytosol | 2.4.2.7, 2.4.2.8 | - | -
Adenosine:orthophosphate ribosyltransferase | Phosphate + H+ + Adenosine <-> Adenine + Ribose 1-phosphate | cytosol | 2.4.2.1 | - | -
Xanthosine:orthophosphate ribosyltransferase | Phosphate + H+ + Xanthosine <-> XAN + Ribose 1-phosphate | cytosol | 2.4.2.1 | - | -
Xanthine:NAD+ oxidoreductase | H2O + NAD + HYXN <-> NADH + H+ + XAN | cytosol | 1.17.1.4, 1.1.1.204 | - | -
xanthine:NAD+ oxidoreductase | H2O + NAD + XAN -> NADH + H+ + Urate | cytosol | 1.17.1.4, 1.1.1.204 | - | -
XMP:pyrophosphate phosphoribosyltransferase | PRPP + XAN -> PPi + XMP | cytosol | 2.4.2.22, 2.4.2.8 | - | -
Xanthosine-5'-phosphate:L-glutamine amido-ligase (AMP-forming) | H2O + ATP + L-Glutamine + XMP -> PPi + AMP + L-Glutamate + H+ + GMP | cytosol | 6.3.5.2 | - | -
Xanthosine 5'-phosphate phosphohydrolase | H2O + XMP -> Phosphate + H+ + Xanthosine | cytosol | 3.1.3.5, 3.1.3.5 | - | -
Deoxyinosine:orthophosphate ribosyltransferase | Phosphate + H+ + Deoxyinosine <-> HYXN + deoxyribose-1-phosphate | cytosol | 2.4.2.1, 2.4.2.4 | - | -
Guanosine 5'-triphosphate pyrophosphohydrolase | H2O + GTP -> PPi + GMP | cytosol | 3.6.1.8, 3.6.1.19 | - | -
ATP:GTP 3'-pyrophosphotransferase | ATP + GTP -> AMP + Guanosine 5'-triphosphate,3'-diphosphate | cytosol | 2.7.6.5 | - | -
Guanosine 3'-diphosphate 5'-triphosphate 5'-phosphohydrolase | H2O + Guanosine 5'-triphosphate,3'-diphosphate -> Phosphate + H+ + Guanosine 3',5'-bis(diphosphate) | cytosol | 3.6.1.11, 3.6.1.40 | - | -
Guanosine-3',5'-bis(diphosphate) 3'-pyrophosphohydrolase | H2O + Guanosine 3',5'-bis(diphosphate) -> PPi + GDP | cytosol | 3.1.7.2 | - | -
GTP pyrophosphate-lyase (cyclizing) | GTP -> PPi + cGMP | cytosol | 4.6.1.1, 4.6.1.2 | - | -
Inosine 5'-triphosphate pyrophosphohydrolase | H2O + ITP -> PPi + IMP | cytosol | 3.6.1.8, 3.6.1.19 | - | -
ADPribose ribophosphohydrolase | H2O + ADPribose -> AMP + ribose-5-phosphate | cytosol | 3.6.1.13 | - | -
5-Phosphoribosylamine:pyrophosphate phosphoribosyltransferase | H2O + L-Glutamine + PRPP -> PPi + L-Glutamate + 5-Phosphoribosylamine | cytosol | 2.4.2.14 | - | -
5-Phospho-D-ribosylamine:glycine ligase (ADP-forming) | ATP + Glycine + 5-Phosphoribosylamine -> ADP + Phosphate + H+ + GAR | cytosol | 6.3.4.13 | - | -
10-Formyltetrahydrofolate:5'-phosphoribosylglycinamide | 10-Formyltetrahydrofolate + GAR -> H+ + Tetrahydrofolate + N-Formyl-GAR | cytosol | 2.1.2.2 | - | -
5'-Phosphoribosylformylglycinamide:L-glutamine amido-ligase | H2O + ATP + L-Glutamine + N-Formyl-GAR -> ADP + Phosphate + L-Glutamate + H+ + 5'-Phosphoribosylformylglycinamidine | cytosol | 6.3.5.3 | - | -
2-(Formamido)-N1-(5-phosphoribosyl)acetamidine cyclo-ligase | ATP + 5'-Phosphoribosylformylglycinamidine <-> ADP + Phosphate + H+ + AIR | cytosol | 6.3.3.1 | - | -
5-amino-1-(5-phospho-D-ribosyl)imidazole:carbon-dioxide ligase | ATP + H2CO3 + AIR -> ADP + Phosphate + 2 H+ + 5-phosphoribosyl-5-carboxyaminoimidazole | cytosol | 6.3.4.18 | - | -
P1,P4-Bis(5'-nucleosyl)-tetraphosphate nucleotidohydrolase | H2O + GppppG -> GTP + GMP | cytosol | 3.6.1.17 | - | -
APS:ATP adenylyltransferase | ATP + APS -> Sulfate + H+ + AppppA | cytosol | 2.7.7.53 | - | -
P1,P4-Bis(5'-nucleosyl)-tetraphosphate nucleotidebisphosphohydrolase | H2O + AppppA -> 2 ADP | cytosol | 3.6.1.41 | - | -
ADP:ATP adenylyltransferase | Phosphate + H+ + AppppA -> ATP + ADP | cytosol | 2.7.7.53 | - | -
P1,P4-Bis(5'-adenosyl) tetraphosphate nucleotidohydrolase | H2O + AppppA -> ATP + AMP | cytosol | 3.6.1.17 | - | -
allantoate amidinohydrolase (decarboxylating) | H2O + 2 H+ + Allantoate -> CO2 + NH3 + Ureidoglycine | cytosol | 3.5.3.9 | - | -
Deoxyadenosine aminohydrolase | H2O + H+ + Deoxyadenosine -> NH3 + Deoxyinosine | cytosol | 3.5.4.4 | - | -
P1,P4-Bis(5'-nucleosyl)-tetraphosphate nucleotidohydrolase | H2O + XppppX -> XMP + XTP | cytosol | 3.6.1.17 | - | -
XTP pyrophosphohydrolase | H2O + XTP -> PPi + XMP | cytosol | 3.6.1.19 | - | -
2'-Deoxyinosine-5'-triphosphate pyrophosphohydrolase | H2O + dITP -> PPi + dIMP | cytosol | 3.6.1.19 | - | -
2',3'-Cyclic AMP 3'-nucleotidohydrolase | H2O + 2',3'-Cyclic AMP -> 3'-AMP | cytosol | 3.1.4.16 | - | -
3'-Adenosine monophosphate phosphohydrolase | H2O + 3'-AMP -> Phosphate + H+ + Adenosine | cytosol | 3.1.3.6 | - | -
1-(5'-Phosphoribosyl)-5-amino-4-imidazolecarboxamide:pyrophosphate | PRPP + 5-Amino-4-imidazolecarboxyamide -> PPi + AICAR | cytosol | 2.4.2.7 | - | -
1-(5-Phosphoribosyl)-5-amino-4-carboxyimidazole:L-aspartate ligase | ATP + L-Aspartate + 5'-Phosphoribosyl-4-carboxy-5-aminoimidazole -> ADP + Phosphate + 2 H+ + SAICAR | cytosol | 6.3.2.6 | - | -
2',3'-Cyclic GMP 3'-nucleotidohydrolase | H2O + 2',3'-Cyclic GMP -> Gp | cytosol | 3.1.4.16 | - | -
Guanosine 3'-phosphate phosphohydrolase | H2O + Gp -> Phosphate + H+ + Guanosine | cytosol | 3.1.3.6 | - | -
5-carboxyamino-1-(5-phospho-D-ribosyl)imidazole carboxymutase | 5'-Phosphoribosyl-4-carboxy-5-aminoimidazole -> H+ + 5-phosphoribosyl-5-carboxyaminoimidazole | cytosol | 5.4.99.18 | - | -
Ribonucleotide reductase: GDP | GDP + trdrd -> H2O + dGDP + trdox | cytosol | 1.17.4.1 | - | -
ATP:(d)GMP phosphotransferase | ATP + dGMP <-> ADP + dGDP | cytosol | 2.7.4.12, 2.7.4.8 | - | -
Ribonucleotide reductase: GTP | GTP + trdrd -> H2O + dGTP + trdox | cytosol | 1.17.4.2 | - | -
2'-Deoxyguanosine 5'-triphosphate pyrophosphohydrolase | H2O + dGTP -> PPi + dGMP | cytosol | 3.6.1.19 | - | -
2'-Deoxyguanosine 5'-monophosphate phosphohydrolase | H2O + dGMP -> Phosphate + H+ + Deoxyguanosine | cytosol | 3.1.3.5, 3.1.3.5 | - | -
dGTP triphosphohydrolase | H+ + Deoxyguanosine + Triphosphate -> H2O + dGTP | cytosol | 3.1.5.1 | - | -

Subsystem: Purine metabolism